AGORA2 Escherichia coli KTE161: Glycolysis/gluconeogenesis
Organism: Escherichia coli KTE161
38 reactions and 63 genes.

- H2O + Salicin 6-phosphate -> 2-(Hydroxymethyl)phenol + D-Glucose 6-phosphate in the cytosol. 6-phospho-beta-glucosidase (EC 3.2.1.86), encoded by WP_000078739.1 or A31G_RS21375 or WP_000110363.1 or WP_001573179.1.
- D-Glucose 6-phosphate <-> beta-D-glucose 6-phosphate in the cytosol. alpha-D-Glucose 6-phosphate ketol-isomerase (EC 5.3.1.9), encoded by A31G_RS15405 or WP_000789986.1.
- beta-D-glucose 6-phosphate <-> D-Fructose 6-phosphate in the cytosol. beta-D-Glucose 6-phosphate ketol-isomerase (EC 5.3.1.9), encoded by WP_000789986.1 or A31G_RS15405.
- ATP + D-Fructose 6-phosphate -> ADP + D-Fructose 1,6-bisphosphate + H+ in the cytosol. Phosphofructokinase (EC 2.7.1.11), encoded by 1182733.3.1502_22.peg or 1182733.3.4029_23.peg.
- D-Fructose 1,6-bisphosphate <-> Dihydroxyacetone phosphate + Glyceraldehyde 3-phosphate in the cytosol. Fructose-Bisphosphate Aldolase (EC 4.1.2.13), encoded by 1182733.3.356_5.peg or 1182733.3.4462_4.peg.
- Dihydroxyacetone phosphate <-> Glyceraldehyde 3-phosphate in the cytosol. Triose-Phosphate Isomerase (EC 5.3.1.1), encoded by 1182733.3.1506_45.peg.
- Glyceraldehyde 3-phosphate + NAD+ + phosphate <-> 3-Phospho-D-glyceroyl phosphate + H+ + NADH in the cytosol. Glyceraldehyde-3-Phosphate Dehydrogenase (EC 1.2.1.12, 1.2.1.59), no gene assigned.
- 3-Phospho-D-glyceroyl phosphate + H2O -> 3-Phospho-D-glycerate + H+ + phosphate in the cytosol. Acylphosphatase (EC 3.6.1.7), encoded by A31G_RS08050.
- 3-Phospho-D-glycerate + ATP <-> 3-Phospho-D-glyceroyl phosphate + ADP in the cytosol. Phosphoglycerate Kinase (EC 2.7.2.3), encoded by 1182733.3.357_30.peg.
- 3-Phospho-D-glyceroyl phosphate <-> 2,3-bisphosphonato-D-glycerate(5-) + H+ in the cytosol. Diphosphoglyceromutase (EC 5.4.2.4), encoded by A31G_RS02565 or A31G_RS02635.
- D-Glycerate 2-phosphate <-> 3-Phospho-D-glycerate in the cytosol. Phosphoglycerate Mutase (EC 5.4.2.1, 5.4.2.11, 5.4.2.12), encoded by 1182733.3.1137_34.peg or 1182733.3.2087_33.peg or 1182733.3.2978_33.peg.
- D-Fructose 1,6-bisphosphate + H2O -> D-Fructose 6-phosphate + phosphate in the cytosol. Fructose-Bisphosphatase (EC 3.1.3.11), encoded by 1182733.3.1512_10.peg or 1182733.3.1840_8.peg or 1182733.3.361_10.peg.
- D-Glucose 6-phosphate <-> D-Fructose 6-phosphate in the cytosol. Glucose-6-Phosphate Isomerase (EC 5.3.1.9), encoded by 1182733.3.1609_27.peg.
- beta D-Glucose 1-phosphate <-> beta-D-glucose 6-phosphate in the cytosol. phosphoglucomutase (EC 5.4.2.2), encoded by (WP_000775794.1 or A31G_RS06215) or (WP_000775794.1 or A31G_RS06215).
- D-Glucose 1-phosphate <-> D-Glucose 6-phosphate in the cytosol. Phosphoglucomutase (EC 5.4.2.2, 5.4.2.5, 5.4.2.8), encoded by (A31G_RS09580 or WP_001297249.1) or (A31G_RS06215 or WP_000775794.1).
- H2O + Salicin 6-phosphate -> 2-(Hydroxymethyl)phenol + beta-D-glucose 6-phosphate in the cytosol. Salicin 6 phosphate glucohydrolase (EC 3.2.1.86), encoded by A31G_RS22315 or (WP_001573179.1 or WP_000110363.1 or WP_000078739.1 or A31G_RS21375) or (WP_001573179.1 or WP_000078739.1 or A31G_RS21375 or WP_000110363.1).
- Arbutin 6-phosphate + H2O -> D-Glucose 6-phosphate + Hydroquinone in the cytosol. Arbutin 6-phosphate glucohydrolase (EC 3.2.1.86), encoded by WP_000110363.1 or WP_000078739.1 or A31G_RS21375 or WP_001573179.1.
- Arbutin 6-phosphate + H2O -> beta-D-glucose 6-phosphate + Hydroquinone in the cytosol. Arbutin 6-phosphate glucohydrolase (EC 3.2.1.86), encoded by A31G_RS22315 or (WP_001573179.1 or A31G_RS21375 or WP_000078739.1 or WP_000110363.1) or (WP_000110363.1 or WP_000078739.1 or A31G_RS21375 or WP_001573179.1).
- alpha-D-Hexose 1-phosphate <-> alpha-D-Hexose 6-phosphate in the cytosol. alpha-D-Hexose 1-phosphate 1,6-phosphomutase, encoded by A31G_RS06215 or WP_000775794.1.
- Ethanol + NAD+ <-> Acetaldehyde + H+ + NADH in the cytosol. alcohol dehydrogenase (ethanol) (EC 1.1.1.1, 1.1.1.71), encoded by (WP_000741518.1 or A31G_RS05580 or A31G_RS26020 or A31G_RS14165 or WP_001058802.1 or A31G_RS06820 or A31G_RS17755 or WP_000061766.1) or (WP_000741518.1 or A31G_RS05580 or A31G_RS14165 or A31G_RS26020 or WP_001058802.1 or A31G_RS17755 or A31G_RS06820 or WP_000061766.1).
- Acetaldehyde + H2O + NAD+ -> Acetate + 2 H+ + NADH in the cytosol. Aldehyde Dehydrogenase (Acetaldehyde, NAD) (EC 1.2.1.3, 1.2.1.5), encoded by WP_000153502.1 or WP_000183980.1.
- Acetate + ATP + CoA -> Acetyl-CoA + AMP + Diphosphate in the cytosol. Acetyl Coenzyme A Synthetase (EC 6.2.1.1), encoded by WP_000078239.1 or A31G_RS15175.
- S-Acetyldihydrolipoamide + CoA <-> Acetyl-CoA + dihydrolipoamide in the cytosol. pyruvate dehydrogenase (dihydrolipoamide) reversible (EC 2.3.1.12), encoded by A31G_RS12780.
- dihydrolipoamide + NAD+ -> H+ + lipoamide + NADH in the cytosol. pyruvate dehydrogenase (dihydrolipoamide dehydrogenase) (EC 1.8.1.4), encoded by A31G_RS12775 or A31G_RS12775 or A31G_RS11430.
- D-Glyceraldehyde + H2O + NAD+ -> D-glycerate + 2 H+ + NADH in the cytosol. aldehyde dehydrogenase D glyceraldehyde NAD, encoded by WP_000183980.1 or WP_000153502.1.
- 6-Phospho-beta-D-glucosyl-(1,4)-D-glucose + H2O -> D-Glucose 6-phosphate + D-glucose in the cytosol. 6-phospho-beta-glucosidase (EC 3.2.1.86), encoded by (WP_001573179.1 or A31G_RS21375 or WP_000078739.1 or WP_000110363.1) or (WP_000110363.1 or A31G_RS21375 or WP_000078739.1 or WP_001573179.1).
- beta D-glucose <-> D-glucose in the cytosol. aldose 1-epimerase (glucose), reversible (EC 5.1.3.3), encoded by (WP_001295268.1 or A31G_RS09265) or A31G_RS09250.
- ATP + D-glucose -> ADP + D-Glucose 6-phosphate + H+ in the cytosol. Hexokinase (D-Glucose:ATP) (EC 2.7.1.1, 2.7.1.2), encoded by WP_000170346.1 or A31G_RS00970.
- D-Glycerate 2-phosphate <-> H2O + Phosphoenolpyruvate in the cytosol. Enolase (EC 4.2.1.11), encoded by 1182733.3.190_3.peg.
- ADP + H+ + Phosphoenolpyruvate -> ATP + Pyruvate in the cytosol. Pyruvate Kinase (EC 2.7.1.40), encoded by 1182733.3.3981_36.peg or 1182733.3.4170_36.peg.
- L-lactate + NAD+ <-> H+ + NADH + Pyruvate in the cytosol. L-Lactate Dehydrogenase (EC 1.1.1.27), encoded by A31G_RS17670 or A31G_RS17670.
- ATP + H2O + Pyruvate -> AMP + 2 H+ + Phosphoenolpyruvate + phosphate in the cytosol. phosphoenolpyruvate synthase (EC 2.7.9.2), encoded by WP_000069413.1 or A31G_RS04445.
- ATP + D-Fructose 1-phosphate -> ADP + D-Fructose 1,6-bisphosphate + H+ in the cytosol. fructose-1-phosphate kinase (EC 2.7.1.56), encoded by (unknown gene and (A31G_RS02000 or WP_000091263.1)) or (A31G_RS09260 or WP_000053415.1).
- D-Glucose 1-phosphate + H2O -> D-glucose + phosphate in the cytosol. Glucose-1-phosphatase, irreversible, encoded by A31G_RS07875.
- ATP + D-Glucose 1-phosphate + H+ -> ADP alpha-D-glucoside(2-) + Diphosphate in the cytosol. glucose-1-phosphate adenylyltransferase (EC 2.7.7.27), encoded by unknown gene and (A31G_RS18550 or WP_000253975.1).
- ATP + beta D-glucose -> ADP + beta-D-glucose 6-phosphate + H+ in the cytosol. ATPD-glucose 6-phosphotransferase (EC 2.7.1.1), encoded by WP_000170346.1 or A31G_RS00970.
- 3-Phospho-D-erythronate <-> H2O + Phosphoenol-4-deoxy-3-tetrulosonate in the cytosol. 3-Phospho-D-erythronate hydro-lyase, encoded by A31G_RS01530 or WP_001255628.1.
- ATP + D-Tagatose 6-phosphate -> ADP + H+ + D-Tagatose 1,6-biphosphate in the cytosol. Phosphofructokinase (EC 2.7.1.11), encoded by (unknown gene and (A31G_RS02000 or WP_000091263.1)) or A31G_RS15935 or (WP_000053415.1 or A31G_RS09260).